Tyrosine metabolism in Bifidobacterium longum subsp longum F8
Subsystem of AGORA2 Bifidobacterium longum subsp longum F8, a genome-scale metabolic model of Bifidobacterium longum subsp longum F8, version 2.01. It holds 8 reactions and 18 genes.

reaction | equation | compartment | EC | gene rule | PMID
34DHOXPEGOX: 3, 4-Dihydroxyphenylethyleneglycol:NAD+ Oxidoreductase | 3,4-Dihydroxymandelaldehyde + H+ + NADH ⇌ 3,4-Dihydroxyphenylethyleneglycol + NAD+ | cytosol | 1.1.1.1 | BIL_RS02145 or WP_007052607.1 | -
HHDDI: 2-hydroxyhepta-2,4-diene-1,7-dioate isomerase | 2-Hydroxyhepta-2-4-dienedioate ⇌ 2-Oxohept-3-ene-1,7-dioate | cytosol | 4.1.1.68 | WP_007053103.1 | -
L_AROND: Arogenate dehydrogenase (NAD+) | L-Arogenate + NAD+ ⇌ CO2 + NADH + L-tyrosine | cytosol | 1.3.1.43 | 722911.3.1974_22.peg | -
L_ARONR: Arogenate dehydrogenase (NADP+) | L-Arogenate + NADP+ ⇌ CO2 + NADPH + L-tyrosine | cytosol | 1.3.1.78 | BIL_RS03665 | -
TYRTA: Tyrosine Transaminase | 2-Oxoglutarate + L-tyrosine ⇌ 3-(4-hydroxyphenyl)pyruvate + L-glutamate | cytosol | 2.6.1.1, 2.6.1.5, 2.6.1.57, 2.6.1.9 | 722911.3.1109_21.peg or 722911.3.1478_21.peg or 722911.3.1484_21.peg or 722911.3.1741_21.peg or 722911.3.1881_20.peg or 722911.3.350_16_21.peg or 722911.3.350_16_21.peg | -
MPTI: 3-Maleylpyruvate cis-trans-isomerase | Maleylpyruvate ⇌ 3-Fumarylpyruvate | cytosol | - | WP_007051894.1 or WP_007051475.1 | -
PPND2: PrephenateNADP+ oxidoreductase(decarboxylating) | NADP+ + Prephenate → 3-(4-hydroxyphenyl)pyruvate + CO2 + NADPH | cytosol | 1.3.1.13 | WP_007056783.1 | -
PTPT: ATP:[protein]-L-tyrosine O-phosphotransferase (receptor-type) | ATP + H+ + Protein tyrosine ⇌ Protein Tyrosine Phosphate + ADP | cytosol | - | WP_007052338.1 or WP_044580789.1 or WP_007054960.1 or WP_015512149.1 | -